One subsystem of Hyphomicrobium-nitrativorans (paromita98/RECONSTRUCTION-OF-GENOME-SCALE-METABOLIC-MODEL), a genome-scale metabolic model of Hyphomicrobium nitrativorans: 3 reactions.

1. Acetyl-CoA:glycine C-acetyltransferase, EC 2.3.1.29
   Acetyl-CoA + Glycine <-> CoA + 2-Amino-acetoacetate  (cytosol)

2. Acetyl-CoA:glycine C-acetyltransferase, EC 2.3.1.29
   Acetyl-CoA + Glycine <-> CoA + L-2-Amino-acetoacetate  (cytosol)

3. L-Threonine:NAD+ oxidoreductase, EC 1.1.1.103
   NAD + L-Threonine -> H+ + NADH + L-2-Amino-acetoacetate  (cytosol)

Subsystem: L-threonine degradation II